412419.20 (emmamglass/Bacterial_Pathogens_GENRE_Database): genome-scale metabolic model of Borrelia duttonii Ly
File 412419.20.sbml in the GitHub repository emmamglass/Bacterial_Pathogens_GENRE_Database.

The model has 583 reactions, 619 metabolites and 282 genes. Metabolites by compartment: cytosol 574, extracellular 45.
The model file names no subsystems; reactions are grouped by the subsystem or pathway that their identifiers have in BiGG, VMH, KEGG or MetaCyc, so a group may be only a fragment of its pathway.

Subsystems (reactions, genes):
- Reactions with no subsystem: 115, 47
- Purine metabolism: 53, 50
- Pyrimidine metabolism: 51, 37
- Exchange and demand reactions: 46, 0
- Transport: 41, 0
- Aminoacyl-tRNA biosynthesis: 21, 22
- Glycolysis / Gluconeogenesis: 19, 20
- Amino sugar and nucleotide sugar metabolism: 11, 10
- Glycerophospholipid metabolism: 9, 6
- Fructose and mannose metabolism: 9, 11
- Terpenoid backbone biosynthesis: 9, 8
- Pantothenate and CoA biosynthesis: 9, 6
- Porphyrin and chlorophyll metabolism: 8, 9
- Drug metabolism - other enzymes: 8, 8
- Peptidoglycan biosynthesis: 8, 12
- Cysteine and methionine metabolism: 7, 7
- Selenocompound metabolism: 7, 11
- Starch and sucrose metabolism: 7, 9
- Pentose phosphate pathway: 6, 8
- Nicotinate and nicotinamide metabolism: 6, 6
- Folate biosynthesis: 6, 1
- Alanine, aspartate and glutamate metabolism: 5, 3
- Arginine and proline metabolism: 5, 4
- Histidine metabolism: 5, 0
- Propanoate metabolism: 4, 3
- Steroid biosynthesis: 4, 1
- Glycine, serine and threonine metabolism: 4, 3
- Riboflavin metabolism: 4, 3
- D-Glutamine and D-glutamate metabolism: 4, 4
- Glycerolipid metabolism: 4, 3
- Vitamin B6 metabolism: 4, 2
- Galactose metabolism: 4, 1
- One carbon pool by folate: 3, 3
- Glutathione metabolism: 3, 1
- Thiamine metabolism: 3, 3
- Methane metabolism: 3, 3
- Pyruvate metabolism: 3, 3
- Lysine biosynthesis: 3, 6
- Cyanoamino acid metabolism: 3, 0
- D-Alanine metabolism: 2, 2
- Pentose and glucuronate interconversions: 2, 3
- Phenylalanine metabolism: 2, 2
- Aminobenzoate degradation: 2, 2
- Glyoxylate and dicarboxylate metabolism: 2, 2
- Taurine and hypotaurine metabolism: 2, 2
- Lipoic acid metabolism: 2, 1
- archaetidylserine and archaetidylethanolamine biosynthesis: 2, 0
- Inositol phosphate metabolism: 2, 0
- yersiniabactin biosynthesis: 2, 0
- trichloroethene degradation: 2, 0
- Fatty acid biosynthesis: 1, 2
- glycerol degradation V: 1, 2
- Nitrogen metabolism: 1, 2
- Phenylalanine, tyrosine and tryptophan biosynthesis: 1, 1
- Fatty Acid Degradation: 1, 1
- Fatty acid elongation: 1, 1
- Zeatin biosynthesis: 1, 1
- Streptomycin biosynthesis: 1, 3
- cyanate degradation: 1, 1
- Carbon fixation pathways in prokaryotes: 1, 1
- Carbon fixation in photosynthetic organisms: 1, 1
- Sulfur metabolism: 1, 1
- molybdenum cofactor biosynthesis: 1, 2
- Styrene degradation: 1, 1
- Tryptophan metabolism: 1, 1
- Sphingolipid metabolism: 1, 1
- Steroid hormone biosynthesis: 1, 1
- Synthesis and degradation of ketone bodies: 1, 1
- Tyrosine metabolism: 1, 0
- nitrogen fixation I (ferredoxin): 1, 0
- 4-aminophenol degradation: 1, 0
- holomycin biosynthesis: 1, 0
- L-phenylalanine degradation III: 1, 0
- superpathway of coenzyme A biosynthesis III (mammals): 1, 0
- L-tyrosine degradation III: 1, 0
- glycolate degradation II: 1, 0
- indolmycin biosynthesis: 1, 0
- L-proline biosynthesis II (from arginine): 1, 0
- hydrogen production I: 1, 0
- NAD salvage pathway II (PNC IV cycle): 1, 0
- superpathway of L-aspartate and L-asparagine biosynthesis: 1, 0
- lovastatin biosynthesis: 1, 0
- nitrite-dependent anaerobic methane oxidation: 1, 0
- superpathway of histidine, purine, and pyrimidine biosynthesis: 1, 0
- iron reduction and absorption: 1, 0
- histamine degradation: 1, 0
- Chloroalkane and chloroalkene degradation: 1, 0

Biomass reaction Biomass Reaction: 0.4 Protein biosynthesis + 0.15 RNA transcription + 0.05 DNA replication + 0.05 Lipid + 0.2 Cofactor Pool + 20 H2O + 20 ATP => Biomass + 20 ADP + 20 Phosphate